Mergem of draft translated to metanetx (mergem v1.1.0) (natJimenez/eukaryo_methods): Reactions with no subsystem (part 49 of 49)
Organism: an organism or community that the file does not name
3555 reactions and 4298 genes.

3543. Phosphatidylinositol-3,4-Bisphosphate 4-Phosphatase (MNXR146046)
   Phosphatidylinositol 4,5-Bisphosphate + H2O <=> Orthophosphate + 1-Phosphatidyl-1D-Myo-Inositol 5-Phosphate  (mitochondrion)
   Genes: gp___ONE____ZERO____ZERO____SEVEN____SIX____NINE____ONE____EIGHT____TWO__

3544. 1-Phosphatidylinositol 4-Kinase (MNXR102819)
   1-Phosphatidyl-1D-Myo-Inositol 5-Phosphate + ATP => Phosphatidylinositol 4,5-Bisphosphate + ADP + H+  (mitochondrion)
   Genes: gp___ONE____ZERO____ZERO____SEVEN____FIVE____SIX____ZERO____FIVE____FIVE__ or gp___ONE____ZERO____ZERO____SEVEN____SEVEN____ZERO____ONE____THREE____THREE__

3545. Palmitoyl Coenzyme A Hydrolase (MNXR103559)
   H2O + Chenodeoxycholoyl Coenzyme A => CoA + Chenodeoxycholate + H+  (cytosol)
   Genes: gp___ONE____ZERO____SEVEN____NINE____SEVEN____SEVEN____SEVEN____FOUR____THREE__ or gp___ONE____ZERO____ZERO____SEVEN____FIVE____SIX____TWO____FIVE____TWO__

3546. Chenodeoxycholate:CoA ligase (AMP-forming) Bile acid biosynthesis EC:6.2.1.7 (MNXR189054~)
   ATP + CoA + Chenodeoxycholate => AMP + Chenodeoxycholoyl Coenzyme A + Diphosphate  (cytosol)
   Genes: gp___ONE____ZERO____ZERO____SEVEN____SIX____FIVE____FIVE____SIX____SEVEN__

3547. 1-Phosphatidylinositol-4-Phosphate 5-Kinase (MNXR103589)
   ATP + 1-Phosphatidyl-1D-Myo-Inositol 3,5-Bisphosphate => 1-Phosphatidyl-1D-Myo-Inositol 3,4,5-Trisphosphate + ADP + H+  (endoplasmic reticulum)
   Genes: gp___ONE____ZERO____ZERO____SEVEN____FIVE____FIVE____TWO____FIVE____FOUR__ or gp___ONE____ZERO____ZERO____SEVEN____SIX____FIVE____TWO____TWO____THREE__ or gp___ONE____ZERO____ZERO____SEVEN____SIX____FOUR____ZERO____EIGHT____SIX__

3548. Phosphatidylinositol-3,4,5-Trisphosphate 3-Phosphatase (MNXR103860)
   H2O + 1-Phosphatidyl-1D-Myo-Inositol 3,4,5-Trisphosphate <=> 1-Phosphatidyl-1D-Myo-Inositol 3,5-Bisphosphate + Orthophosphate  (endoplasmic reticulum)
   Genes: gp___ONE____ZERO____ZERO____SEVEN____FIVE____THREE____ONE____TWO____THREE__

3549. RXN-11694 (MNXR192320~~~~~~~~~~~~~~~~~~~~~~~~~~~~~~~~~~~~~~~~~~~~~~~~~~)
   H2O + a protein => 2 a peptide  (cytosol)
   Genes: gp_EGV__NINE____EIGHT____SEVEN____EIGHT____FOUR______FOUR____SIX______ONE__

3550. ADAM10 endopeptidase (MNXR192320~~~~~~~~~~~~~~~~~~~~~~~~~~~~~~~~~~~~~~~~~~~~~~~~~~~)
   H2O + a protein => 2 a peptide  (cytosol)
   Genes: gp_EGV__NINE____NINE____EIGHT____NINE____EIGHT______FOUR____SIX______ONE__

3551. leucine carboxy methyltransferase (MNXR117485)
   S-adenosyl-L-methionine + a [phosphatase 2A protein] C-terminal L-leucine => S-adenosyl-L-homocysteine + a [phosphatase 2A protein] C-terminal L-leucine methyl ester  (cytosol)
   Genes: gp_EGW__ONE____ZERO____NINE____NINE____ZERO______FOUR____SIX______ONE__

3552. protein phosphatase methylesterase (MNXR117487)
   a [phosphatase 2A protein] C-terminal L-leucine methyl ester + H2O => a [phosphatase 2A protein] C-terminal L-leucine + methanol + H+  (cytosol)
   Genes: gp_EGW__ONE____THREE____THREE____FOUR____SIX______FOUR____SIX______ONE__ or gp_EGW__ZERO____FIVE____FOUR____TWO____NINE______FOUR____SIX______ONE__ or gp_EGV__NINE____SIX____ONE____SIX____THREE______FOUR____SIX______ONE__

3553. catalase (MNXR103159~~)
   methanol + hydrogen peroxide => formaldehyde + 2 H2O  (cytosol)
   Genes: gp_EGV__NINE____SEVEN____NINE____FOUR____TWO______FOUR____SIX______ONE__ or gp_EGV__NINE____FOUR____TWO____ZERO____FOUR______FOUR____SIX______ONE__

3554. Sphingomyelin phosphodiesterase 3, neutral membrane (neutral sphingomyelinase II) (MNXR104449)
   Sphingomyelin + H2O => Choline Phosphate + N-Acylsphingosine + H+  (Golgi apparatus)
   Genes: gp___ONE____ZERO____ZERO____SEVEN____SIX____ONE____FOUR____THREE____FOUR__ or gp___ONE____ZERO____ZERO____SEVEN____FIVE____FIVE____SIX____EIGHT____FOUR__ or gp___ONE____ZERO____ZERO____SEVEN____FIVE____THREE____FOUR____ONE____EIGHT__

3555. Sphingomyelin Synthase 1 Or Sphingomyelin Synthase 2 (MNXR104453~)
   N-Acylsphingosine + Phosphatidylcholine => Diglyceride + Sphingomyelin  (Golgi apparatus)
   Genes: gp___ONE____ZERO____ZERO____SEVEN____SIX____ZERO____NINE____ONE____THREE__ or gp___ONE____ZERO____ZERO____SEVEN____SIX____SIX____SEVEN____ONE____NINE__